Bifidobacterium_6 (cgj-tang/MAMBO_MCMC_run): genome-scale metabolic model of an organism or community that the file does not name
File Bifidobacterium_6.xml in the GitHub repository cgj-tang/MAMBO_MCMC_run.

The model has 871 reactions, 869 metabolites and 507 genes. Metabolites by compartment: cytosol_0 783, extracellular_0 86.
The model file names no subsystems; reactions are grouped by the subsystem or pathway that their identifiers have in BiGG, VMH, KEGG or MetaCyc, so a group may be only a fragment of its pathway.

Subsystems (reactions, genes):
- Reactions with no subsystem: 271, 188
- Transport: 93, 65
- Exchange and demand reactions: 89, 0
- Purine metabolism: 35, 28
- Pyrimidine metabolism: 27, 28
- Glycine, serine and threonine metabolism: 18, 21
- Phenylalanine, tyrosine and tryptophan biosynthesis: 17, 15
- Lipopolysaccharide biosynthesis: 16, 0
- Porphyrin and chlorophyll metabolism: 14, 2
- Terpenoid backbone biosynthesis: 12, 8
- Folate biosynthesis: 12, 6
- Glycolysis / Gluconeogenesis: 12, 13
- Pentose phosphate pathway: 12, 13
- Arginine and proline metabolism: 11, 8
- Fatty acid biosynthesis: 11, 5
- Alanine, aspartate and glutamate metabolism: 10, 16
- Galactose metabolism: 10, 12
- Starch and sucrose metabolism: 10, 21
- Nicotinate and nicotinamide metabolism: 10, 11
- Pantothenate and CoA biosynthesis: 10, 9
- Amino sugar and nucleotide sugar metabolism: 9, 9
- Cysteine and methionine metabolism: 9, 8
- Lysine biosynthesis: 9, 8
- Valine, leucine and isoleucine biosynthesis: 9, 7
- Histidine metabolism: 9, 9
- Pentose and glucuronate interconversions: 8, 7
- Vitamin B6 metabolism: 8, 6
- One carbon pool by folate: 8, 6
- Ubiquinone and other terpenoid-quinone biosynthesis: 8, 2
- Thiamine metabolism: 7, 8
- Citrate cycle (TCA cycle): 6, 5
- Peptidoglycan biosynthesis: 6, 5
- Streptomycin biosynthesis: 5, 3
- Glycerophospholipid metabolism: 4, 2
- Riboflavin metabolism: 4, 2
- Propanoate metabolism: 4, 4
- D-Glutamine and D-glutamate metabolism: 3, 3
- Valine, leucine and isoleucine degradation: 3, 1
- Pyruvate metabolism: 3, 5
- Carbon fixation in photosynthetic organisms: 3, 3
- Taurine and hypotaurine metabolism: 2, 2
- superpathway of chorismate metabolism: 2, 1
- D-Alanine metabolism: 2, 2
- Inositol phosphate metabolism: 2, 1
- Phenylalanine metabolism: 2, 3
- Glutathione metabolism: 2, 3
- long-chain fatty acid activation: 2, 4
- Nitrogen metabolism: 2, 1
- Lipid A-core biosynthesis (E. coli K-12): 2, 0
- Benzoate degradation: 1, 2
- Lipoic acid metabolism: 1, 1
- pentose phosphate pathway (oxidative branch) I: 1, 1
- S-adenosyl-L-methionine cycle I: 1, 1
- Methane metabolism: 1, 1
- Aminobenzoate degradation: 1, 1
- Glycerolipid metabolism: 1, 1
- Butanoate metabolism: 1, 4
- glycerol degradation I: 1, 1
- ophiobolin F biosynthesis: 1, 1
- Fructose and mannose metabolism: 1, 1
- ATP biosynthesis: 1, 5
- Butirosin and neomycin biosynthesis: 1, 1
- superpathway of purine nucleotides de novo biosynthesis II: 1, 1
- Glyoxylate and dicarboxylate metabolism: 1, 1
- superpathway of histidine, purine, and pyrimidine biosynthesis: 1, 4
- aerobic respiration I (cytochrome c): 1, 2
- enterobacterial common antigen biosynthesis: 1, 1
- rubber biosynthesis: 1, 1
- Carbon fixation pathways in prokaryotes: 1, 2
- (aminomethyl)phosphonate degradation: 1, 1
- aminopropanol phosphate biosynthesis II: 1, 0
- Tropane, piperidine and pyridine alkaloid biosynthesis: 1, 0
- Lysine degradation: 1, 0
- L-isoleucine degradation I: 1, 0
- superpathway of cytosolic glycolysis (plants), pyruvate dehydrogenase and TCA cycle: 1, 0
- D-arabinose degradation II: 1, 0
- L-leucine degradation I: 1, 0

Biomass reaction GramNegativeBiomass auto biomass: 35.5403 H2O + 40.1102 ATP + 0.00309647 NAD + 0.00309647 NADP + 0.00309647 CoA + 0.00309647 FAD + 0.00309647 Pyridoxal phosphate + 0.00309647 S-Adenosyl-L-methionine + 0.219088 L-Glutamate + 0.00309647 Heme + 0.00309647 Mn2+ + 0.50987 Glycine + 0.00309647 Zn2+ + 0.427934 L-Alanine + 0.135407 GTP + 0.285438 L-Lysine + 0.200831 L-Aspartate + 0.00309647 GSH + 0.00309647 Sulfate + 0.246697 L-Arginine + 0.0841036 CTP + 0.219088 L-Glutamine + 0.179456 L-Serine + 0.00309647 TPP + 0.00309647 Cu2+ + 0.127801 L-Methionine + 0.0908319 UTP + 0.00309647 Ca2+ + 0.0472019 L-Tryptophan + 0.154519 L-Phenylalanine + 0.120677 L-Tyrosine + 0.0761465 L-Cysteine + 0.00309647 Tetrahydrofolate + 0.00309647 Cl- + 0.375389 L-Leucine + 0.0140657 dATP + 0.00309647 Putrescine + 0.0792636 L-Histidine + 0.184355 L-Proline + 0.200831 L-Asparagine + 0.00309647 Co2+ + 0.352233 L-Valine + 0.211073 L-Threonine + 0.00309647 Calomide + 0.00309647 10-Formyltetrahydrofolate + 0.00309647 K+ + 0.00309647 Riboflavin + 0.0179736 dGTP + 0.00309647 Mg + 0.00309647 Spermidine + 0.241799 L-Isoleucine + 0.00309647 5-Methyltetrahydrofolate + 0.0179736 dCTP + 0.0140657 TTP + 0.00309647 Siroheme + 0.0250106 Bactoprenyl diphosphate + 0.00309647 Fe2+ + 0.00309647 fe3 + 0.00309647 ACP + 0.00309647 2-Demethylmenaquinone 8 + 0.0250106 core oligosaccharide lipid A + 0.00309647 Menaquinone 8 + 0.010648 phosphatidylethanolamine dioctadecanoyl + 0.010648 Phosphatidylglycerol dioctadecanoyl + 0.00309647 Ubiquinone-8 + 0.0250106 Peptidoglycan polymer (n subunits) + 0.010648 Diisoheptadecanoylphosphatidylethanolamine + 0.010648 Dianteisoheptadecanoylphosphatidylethanolamine + 0.010648 Diisoheptadecanoylphosphatidylglycerol + 0.010648 Dianteisoheptadecanoylphosphatidylglycerol + 0.010648 Stearoylcardiolipin (B. subtilis) + 0.010648 Isoheptadecanoylcardiolipin (B. subtilis) + 0.010648 Anteisoheptadecanoylcardiolipin (B. subtilis) + Protein biosynthesis + DNA replication + RNA transcription => 40 ADP + 39.9969 Phosphate + 0.484597 PPi + 40 H+ + 0.00309647 Dimethylbenzimidazole + 0.00309647 Cobinamide + Biomass + 0.00309647 apo-ACP + 0.0250106 Peptidoglycan polymer (n-1 subunits)